One subsystem of Lactobacillus sakei strain J54 (Tjmoutinho/Lactobacillus), a genome-scale metabolic model of Latilactobacillus sakei: 13 reactions and 13 genes.
The model file names no subsystems; reactions are grouped by the subsystem or pathway that their identifiers have in BiGG, VMH, KEGG or MetaCyc, so a group may be only a fragment of its pathway.

1. ATP:D-ribose 5-phosphotransferase, EC 2.7.1.15
   ATP + D-Ribose <-> ADP + H+ + ribose-5-phosphate  (cytosol)
   Genes: 1599__SBML_DOTGSBML_DOT__peg_._198

2. ATP:D-ribose-5-phosphate diphosphotransferase, EC 2.7.6.1
   ATP + ribose-5-phosphate <-> AMP + H+ + PRPP  (cytosol)
   Genes: 1599__SBML_DOTGSBML_DOT__peg_._1719

3. D-Ribose 1,5-phosphomutase, EC 5.4.2.2, 5.4.2.7
   Ribose 1-phosphate <-> ribose-5-phosphate  (cytosol)
   Genes: 1599__SBML_DOTGSBML_DOT__peg_._850

4. ATP:2-dehydro-3-deoxy-D-gluconate 6-phosphotransferase, EC 2.7.1.178, 2.7.1.45
   ATP + 2-keto-3-deoxygluconate <-> ADP + H+ + 2-Keto-3-deoxy-6-phosphogluconate  (cytosol)
   Genes: 1599__SBML_DOTGSBML_DOT__peg_._1030 or 1599__SBML_DOTGSBML_DOT__peg_._57

5. 2-Deoxy-D-ribose 1-phosphate 1,5-phosphomutase, EC 5.4.2.7
   deoxyribose-1-phosphate <-> deoxyribose-5-phosphate  (cytosol)
   Genes: 1599__SBML_DOTGSBML_DOT__peg_._850

6. 2-deoxy-D-ribose-5-phosphate acetaldehyde-lyase (D-glyceraldehyde-3-phosphate-forming), EC 4.1.2.4
   deoxyribose-5-phosphate <-> Acetaldehyde + Glyceraldehyde3-phosphate  (cytosol)
   Genes: 1599__SBML_DOTGSBML_DOT__peg_._849

7. Deoxyribokinase, EC 2.7.1.15
   ADP + H+ + deoxyribose-5-phosphate <-> ATP + Thyminose  (cytosol)
   Genes: 1599__SBML_DOTGSBML_DOT__peg_._198

8. ATP:D-Gluconate 6-phosphotransferase, EC 2.7.1.12
   ATP + GLCN <-> ADP + H+ + 6-Phospho-D-gluconate  (cytosol)
   Genes: 1599__SBML_DOTGSBML_DOT__peg_._317 or 1599__SBML_DOTGSBML_DOT__peg_._317

9. 6-Phospho-D-gluconate:NADP+ 2-oxidoreductase (decarboxylating), EC 1.1.1.351, 1.1.1.44
   NADP + 6-Phospho-D-gluconate -> NADPH + CO2 + D-Ribulose5-phosphate  (cytosol)
   Genes: 1599__SBML_DOTGSBML_DOT__peg_._1448 or 1599__SBML_DOTGSBML_DOT__peg_._316

10. D-Ribulose-5-phosphate 3-epimerase, EC 5.1.3.1
   D-Ribulose5-phosphate <-> D-Xylulose5-phosphate  (cytosol)
   Genes: 1599__SBML_DOTGSBML_DOT__peg_._743

11. D-Xylulose 5-phosphate D-glyceraldehyde-3-phosphate-lyase (adding phosphate; acetyl-phosphate-forming), EC 4.1.2.22, 4.1.2.9
   Phosphate + D-Xylulose5-phosphate -> H2O + Glyceraldehyde3-phosphate + Acetylphosphate  (cytosol)
   Genes: 1599__SBML_DOTGSBML_DOT__peg_._305

12. beta-D-Glucose-6-phosphate:NADP+ 1-oxoreductase, EC 1.1.1.49
   NADP + beta-D-Glucose 6-phosphate <-> NADPH + H+ + 6-phospho-D-glucono-1-5-lactone  (cytosol)
   Genes: 1599__SBML_DOTGSBML_DOT__peg_._400

13. 6-Phospho-D-glucono-1,5-lactone lactonohydrolase, EC 3.1.1.31
   H2O + 6-phospho-D-glucono-1-5-lactone -> H+ + 6-Phospho-D-gluconate  (cytosol)
   Genes: 1599__SBML_DOTGSBML_DOT__peg_._490

Genes: 1599__SBML_DOTGSBML_DOT__peg_._198, 1599__SBML_DOTGSBML_DOT__peg_._1030, 1599__SBML_DOTGSBML_DOT__peg_._57, 1599__SBML_DOTGSBML_DOT__peg_._743, 1599__SBML_DOTGSBML_DOT__peg_._490, 1599__SBML_DOTGSBML_DOT__peg_._850, 1599__SBML_DOTGSBML_DOT__peg_._849, 1599__SBML_DOTGSBML_DOT__peg_._1719, 1599__SBML_DOTGSBML_DOT__peg_._1448, 1599__SBML_DOTGSBML_DOT__peg_._316, 1599__SBML_DOTGSBML_DOT__peg_._305, 1599__SBML_DOTGSBML_DOT__peg_._317, 1599__SBML_DOTGSBML_DOT__peg_._400

Subsystem: Pentose phosphate pathway